# One carbon pool by folate - Phaeobacter sp. LSS9
KEGG pathway phq00670
Organism: Phaeobacter sp. LSS9 (Prokaryotes > Bacteria > Alphaproteobacteria > Phaeobacter)
Genes are placed on KEGG's reference pathway by orthology. The organism may not use every step.
Class: Metabolism > Metabolism of cofactors and vitamins

C1-unit interconversion, prokaryotes (module M00140, complete in this genome)
1) Tetrahydrofolate <=> 5,10-Methylenetetrahydrofolate. 5,10-Methylenetetrahydrofolate + Glycine + H2O <=> Tetrahydrofolate + L-Serine (R00945, EC 2.1.2.1). Catalysed by glycine hydroxymethyltransferase: D1820_01965, D1820_07180.
2) 5,10-Methylenetetrahydrofolate <=> 5,10-Methenyltetrahydrofolate. 5,10-Methylenetetrahydrofolate + NADP+ <=> 5,10-Methenyltetrahydrofolate + NADPH (R01220, EC 1.5.1.5). Catalysed by methylenetetrahydrofolate dehydrogenase (NADP+) / methenyltetrahydrofolate cyclohydrolase: folD (D1820_16115).
3) 5,10-Methenyltetrahydrofolate <=> 10-Formyltetrahydrofolate. 5,10-Methenyltetrahydrofolate + H2O <=> 10-Formyltetrahydrofolate + H+ (R01655, EC 3.5.4.9). Catalysed by methylenetetrahydrofolate dehydrogenase (NADP+) / methenyltetrahydrofolate cyclohydrolase: folD.
4) 10-Formyltetrahydrofolate <=> Tetrahydrofolate. Tetrahydrofolate + Formate + ATP <=> ADP + Orthophosphate + 10-Formyltetrahydrofolate (R00943, EC 6.3.4.3). Catalysed by formate--tetrahydrofolate ligase: D1820_16105.

Further reactions
5-Methyltetrahydrofolate <=> Tetrahydrofolate. 5-Methyltetrahydrofolate + L-Homocysteine <=> Tetrahydrofolate + L-Methionine (R00946, EC 2.1.1.13). Catalysed by 5-methyltetrahydrofolate--homocysteine methyltransferase: bmt (D1820_02815), D1820_03990.
Tetrahydrofolate <=> 5,10-Methylenetetrahydrofolate. [Protein]-S8-aminomethyldihydrolipoyllysine + Tetrahydrofolate <=> Dihydrolipoylprotein + 5,10-Methylenetetrahydrofolate + Ammonia (R04125, EC 2.1.2.10). Catalysed by glycine cleavage system T protein (aminomethyltransferase): gcvT (D1820_18750).
5,10-Methylenetetrahydrofolate <=> Dihydrofolate. dUMP + 5,10-Methylenetetrahydrofolate <=> Dihydrofolate + dTMP (R02101, EC 2.1.1.45). Catalysed by thymidylate synthase: D1820_06050.
Dihydrofolate <=> Tetrahydrofolate. Tetrahydrofolate + NAD+ <=> Dihydrofolate + NADH + H+ (R00936, EC 1.5.1.3). Catalysed by dihydrofolate reductase: D1820_06045.
Dihydrofolate <=> Tetrahydrofolate. Tetrahydrofolate + NADP+ <=> Dihydrofolate + NADPH + H+ (R00939, EC 1.5.1.3). Catalysed by dihydrofolate reductase: D1820_06045.
5,10-Methylenetetrahydrofolate => 5-Methyltetrahydrofolate. 5-Methyltetrahydrofolate + NAD+ <=> 5,10-Methylenetetrahydrofolate + NADH + H+ (R07168, EC 1.5.1.54). Catalysed by methylenetetrahydrofolate reductase (NADH): metF (D1820_01610), D1820_03995.
5,10-Methenyltetrahydrofolate => Folinic acid. Folinic acid <=> 5,10-Methenyltetrahydrofolate + H2O (R02300, EC 2.1.2.10). Catalysed by glycine cleavage system T protein (aminomethyltransferase): gcvT.
Folinic acid => 5,10-Methenyltetrahydrofolate. ATP + Folinic acid + H+ <=> ADP + Orthophosphate + 5,10-Methenyltetrahydrofolate (R02301, EC 6.3.3.2). Catalysed by 5-formyltetrahydrofolate cyclo-ligase: D1820_06365.
5,10-Methenyltetrahydrofolate => Tetrahydrofolate. 5'-Phosphoribosylglycinamide + 5,10-Methenyltetrahydrofolate + H2O <=> 5'-Phosphoribosyl-N-formylglycinamide + Tetrahydrofolate (R04326, EC 2.1.2.2). Catalysed by phosphoribosylglycinamide formyltransferase 1: D1820_02765.
10-Formyltetrahydrofolate => Tetrahydrofolate. L-Methionyl-tRNA + 10-Formyltetrahydrofolate <=> Tetrahydrofolate + N-Formylmethionyl-tRNA (R03940, EC 2.1.2.9). Catalysed by methionyl-tRNA formyltransferase: D1820_10645.
10-Formyltetrahydrofolate <=> Tetrahydrofolate. 10-Formyltetrahydrofolate + 5'-Phosphoribosylglycinamide <=> Tetrahydrofolate + 5'-Phosphoribosyl-N-formylglycinamide (R04325, EC 2.1.2.2). Catalysed by phosphoribosylglycinamide formyltransferase 1: D1820_02765.
10-Formyltetrahydrofolate <=> Tetrahydrofolate. 10-Formyltetrahydrofolate + 1-(5'-Phosphoribosyl)-5-amino-4-imidazolecarboxamide <=> Tetrahydrofolate + 1-(5'-Phosphoribosyl)-5-formamido-4-imidazolecarboxamide (R04560, EC 2.1.2.3). Catalysed by phosphoribosylaminoimidazolecarboxamide formyltransferase / IMP cyclohydrolase: purH (D1820_11220).
Folate => Tetrahydrofolate. Tetrahydrofolate + 2 NAD+ <=> Folate + 2 NADH + 2 H+ (R00937, EC 1.5.1.3). Catalysed by dihydrofolate reductase: D1820_06045.
Folate => Tetrahydrofolate. Tetrahydrofolate + 2 NADP+ <=> Folate + 2 NADPH + 2 H+ (R00940, EC 1.5.1.3). Catalysed by dihydrofolate reductase: D1820_06045.
Folate <=> Dihydrofolate. Dihydrofolate + NAD+ <=> Folate + NADH + H+ (R02235, EC 1.5.1.3). Catalysed by dihydrofolate reductase: D1820_06045.
Folate <=> Dihydrofolate. Dihydrofolate + NADP+ <=> Folate + NADPH + H+ (R02236, EC 1.5.1.3). Catalysed by dihydrofolate reductase: D1820_06045.

Modules complete in this genome
C1-unit interconversion, prokaryotes (M00140)
Betaine biosynthesis, choline => betaine (M00555)
Glycine cleavage system (M00621)
